One subsystem of KBase model GCF_000024065.1, a genome-scale metabolic model of Jonesia denitrificans DSM 20603: 7 reactions and 5 genes.
The model file names no subsystems; reactions are grouped by the subsystem or pathway that their identifiers have in BiGG, VMH, KEGG or MetaCyc, so a group may be only a fragment of its pathway.

1. Undecaprenyl-diphosphate phosphohydrolase, EC 3.6.1.27
   H2O + Bactoprenyl diphosphate => Phosphate + 2 H+ + Undecaprenylphosphate  (cytosol)
   Genes: JDEN_RS06020

2. UDPMurAc(oyl-L-Ala-D-gamma-Glu-L-Lys-D-Ala-D-Ala):undecaprenyl-phosphate phospho-N-acetylmuramoyl-pentapeptide-transferase, EC 2.7.8.13
   Undecaprenylphosphate + UDPMurAc(oyl-L-Ala-D-gamma-Glu-L-Lys-D-Ala-D-Ala) <=> UMP + MurAc(oyl-L-Ala-D-gamma-Glu-L-Lys-D-Ala-D-Ala)-diphospho- undecaprenol  (cytosol)
   Genes: JDEN_RS05370

3. UDP-N-acetylmuramoyl-L-alanyl-gamma-D-glutamyl-meso-2,6-diaminopimeloyl-D-alanyl-D-alanine:undecaprenyl-phosphate phospho-N-acetylmuramoyl-pentapeptide-transferase, EC 2.7.8.13
   Undecaprenylphosphate + UDP-N-acetylmuramoyl-L-alanyl-D-glutamyl-6-carboxy-L-lysyl-D-alanyl- D-alanine <=> UMP + Undecaprenyl-diphospho-N-acetylmuramoyl-L-alanyl-D-glutamyl-meso-2-6-diaminopimeloyl-D-alanyl-D-alanine  (cytosol)
   Genes: JDEN_RS05370

4. UDP-N-acetyl-D-glucosamine:undecaprenyl-diphospho-N-acetylmuramoyl-L-alanyl-gamma-D-glutamyl-meso-2,6-diaminopimeloyl-D-alanyl-D-alanine 4-beta-N-acetylglucosaminlytransferase, EC 2.4.1.227
   UDP-N-acetylglucosamine + Undecaprenyl-diphospho-N-acetylmuramoyl-L-alanyl-D-glutamyl-meso-2-6-diaminopimeloyl-D-alanyl-D-alanine <=> UDP + Undecaprenyl-diphospho-N-acetylmuramoyl--N-acetylglucosamine-L-ala-D-glu-meso-2-6-diaminopimeloyl-D-ala-D-ala  (cytosol)
   Genes: JDEN_RS05385

5. Undecaprenyl-diphospho-N-acetylmuramoyl-(N-acetylglucosamine)-, EC 6.3.1.2
   ATP + NH3 + Undecaprenyl-diphospho-N-acetylmuramoyl--N-acetylglucosamine-L-ala-D-glu-meso-2-6-diaminopimeloyl-D-ala-D-ala => ADP + Phosphate + H+ + Undecaprenyl-diphospho-N-acetylmuramoyl-(N-acetylglucosamine)-L-alanyl-D-glutaminyl-meso-2,6-diaminopimeloyl-D-alanyl-D-alanine  (cytosol)
   Genes: JDEN_RS07480 and JDEN_RS07465

6. UDP-N-acetyl-D-glucosamine:N-acetyl-alpha-D-muramyl(oyl-L-Ala-gamma-D-Glu-L-Lys-D-Ala-D-Ala)-diphosphoundecaprenol 4-beta-N-acetylglucosaminlytransferase, EC 2.4.1.227
   UDP-N-acetylglucosamine + MurAc(oyl-L-Ala-D-gamma-Glu-L-Lys-D-Ala-D-Ala)-diphospho- undecaprenol <=> UDP + Undecaprenyl-diphospho-N-acetylmuramoyl-(N-acetylglucosamine)-L-alanyl-gamma-D-glutamyl-L-lysyl-D-alanyl-D-alanine  (cytosol)
   Genes: JDEN_RS05385

7. Undecaprenyl-diphospho-N-acetylmuramoyl-(N-acetylglucosamine)-L-alanyl-gamma-D-glutamyl-L-lysyl-D-alanyl-D-alanine:ammonia ligase (ADP-forming), EC 6.3.5.-
   ATP + NH3 + Undecaprenyl-diphospho-N-acetylmuramoyl-(N-acetylglucosamine)-L-alanyl-gamma-D-glutamyl-L-lysyl-D-alanyl-D-alanine => ADP + Phosphate + H+ + Undecaprenyl-diphospho-N-acetylmuramoyl-(N-acetylglucosamine)-L-alanyl-D-isoglutaminyl-L-lysyl-D-alanyl-D-alanine  (cytosol)
   Genes: JDEN_RS07480 and JDEN_RS07465

Subsystem: Peptidoglycan biosynthesis